Sulfur metabolism in Haemophilus influenzae PittII
Subsystem of AGORA2 Haemophilus influenzae PittII, a genome-scale metabolic model of Haemophilus influenzae PittII, version 2.01. It holds 6 reactions and 2 genes.
Reactions are grouped by the subsystem they have in other AGORA2 strains.

reaction | equation | compartment | EC | gene rule | PMID
sulfur:oxygen oxidoreductase (hydrogen-sulfide- and sulfite-forming) | 4 Water + O2 + 4 Sulfur → 2 Hydrogen sulfide + 4 proton + 2 Sulfite | cytoplasm | - | - | -
Hydrogen sulfide oxidation | Hydrogen sulfide + 2 O2 → 2 proton + sulfate | cytoplasm | - | - | -
AMP,sulfite:(FAD) oxidoreductase, irreversible | AMP + Flavin adenine dinucleotide oxidized + 2 proton + Sulfite → 5-adenylyl sulfate(2-) + Flavin adenine dinucleotide reduced | cytoplasm | - | - | -
sulfite reductase (NADPH2) | 5 proton + 3 Nicotinamide adenine dinucleotide phosphate - reduced + Sulfite → 3 Water + Hydrogen sulfide + 3 Nicotinamide adenine dinucleotide phosphate | cytoplasm | 1.8.1.2 | - | -
Thiosulfate Sulfurtransferase | hydrogen cyanide + thiosulfate(2-) ⇌ proton + Sulfite + thiocyanate | cytoplasm | 2.8.1.1 | CGSHIII_RS03165 | -
Thioredoxin reductase (EC 1.8.1.9) | proton + Nicotinamide adenine dinucleotide phosphate - reduced + Oxidized thioredoxin ⇌ Nicotinamide adenine dinucleotide phosphate + Reduced thioredoxin | cytoplasm | 1.8.1.9 | CGSHIII_RS03695 | -

Genes: CGSHIII_RS03165, CGSHIII_RS03695